One subsystem of GCA_001729785.1 (dienerlab/2026_strain_course), a genome-scale metabolic model of an organism or community that the file does not name: 3 reactions and 11 genes.

1. 3-oxoadipate:NAD+ oxidoreductase, EC 1.3.1.32
   H+ + NADH + Maleylacetate => NAD + 3-Oxoadipate  (cytosol)
   Genes: CP017183_1_1105 or CP017183_1_2023 or CP017183_1_2067 or CP017183_1_2127 or CP017183_1_2278 or CP017183_1_3573 or CP017183_1_3857 or CP017183_1_4143 or CP017183_1_558 or CP017183_1_567 or CP017183_1_582

2. 3-oxoadipate:NADP+ oxidoreductase, EC 1.3.1.32
   H+ + NADPH + Maleylacetate => NADP + 3-Oxoadipate  (cytosol)
   Genes: CP017183_1_1105 or CP017183_1_2023 or CP017183_1_2067 or CP017183_1_2127 or CP017183_1_2278 or CP017183_1_3573 or CP017183_1_3857 or CP017183_1_4143 or CP017183_1_558 or CP017183_1_567 or CP017183_1_582

3. maleylacetate reductase, EC 1.3.1.32
   H+ + NADH + 5-Methylmaleylacetate => NAD + 2-Methyl-3-oxoadipate  (cytosol)
   Genes: CP017183_1_1105 or CP017183_1_2023 or CP017183_1_2067 or CP017183_1_2127 or CP017183_1_2278 or CP017183_1_3573 or CP017183_1_3857 or CP017183_1_4143 or CP017183_1_558 or CP017183_1_567 or CP017183_1_582

Subsystem: resorcinol degradation